One subsystem of AGORA2 Streptococcus pneumoniae 2080076, a genome-scale metabolic model of Streptococcus pneumoniae 2080076, version 2.01: 123 reactions and 15 genes.

1. 14-methyl-hexa-decanoyl-ACP[acyl-carrier-protein] transferase, EC 2.3.1.180
   14-methyl-hexa-decanoyl-ACP + CoA <=> acyl carrier protein + fa12coa,Anteiso-C17:0 CoA Anteisoheptadecanoyl-CoA  (cytosol)
   Genes: AMCSP16_RS05110

2. 2-methylbutanoyl-CoA[acyl-carrier-protein] transferase, EC 2.3.1.180
   2-methylbutanoyl-CoA(4-) + acyl carrier protein <=> 2-methylbutanoyl-ACP,2-methylbutyryl-ACP + CoA  (cytosol)
   Genes: AMCSP16_RS05110

3. 12-methyl-tetra-decanoyl-ACP[acyl-carrier-protein] transferase, EC 2.3.1.180
   12-methyl-tetra-decanoyl-ACP + CoA <=> acyl carrier protein + fa4coa,Anteiso-C15:0 CoA Anteisopentadecanoyl-CoA  (cytosol)
   Genes: AMCSP16_RS05110

4. 2-methylpropionyl-CoA[acyl-carrier-protein] transferase, EC 2.3.1.180
   acyl carrier protein + isobutyryl-CoA(4-) <=> 2-methylpropionyl-ACP,isobutyryl-ACP + CoA  (cytosol)
   Genes: AMCSP16_RS05110

5. 14-methyl-pentadecanoyl-ACP[acyl-carrier-protein] transferase, EC 2.3.1.180
   14-methyl-pentadecanoyl-ACP + CoA <=> acyl carrier protein + fa6coa,Iso-C16:0 CoA Isohexadecanoyl-CoA  (cytosol)
   Genes: AMCSP16_RS05110

6. 15-methyl-hexa-decanoyl-ACP[acyl-carrier-protein] transferase, EC 2.3.1.180
   15-methyl-hexa-decanoyl-ACP + CoA <=> acyl carrier protein + fa11coa, Iso-C17:0 CoA Isoheptadecanoyl-CoA  (cytosol)
   Genes: AMCSP16_RS05110

7. 13-methyl-tetra-decanoyl-ACP[acyl-carrier-protein] transferase, EC 2.3.1.180
   13-methyl-tetra-decanoyl-ACP + CoA <=> acyl carrier protein + fa3coa,Iso-C15:0 CoA Isopentadecanoyl-CoA  (cytosol)
   Genes: AMCSP16_RS05110

8. 12-methyl-tridecanoyl-ACP[acyl-carrier-protein] transferase, EC 2.3.1.180
   12-methyl-tridecanoyl-ACP + CoA <=> acyl carrier protein + fa1coa,Iso-C14:0 CoA Isotetradecanoyl-CoA  (cytosol)
   Genes: AMCSP16_RS05110

9. 3-methylbutanoyl-CoA[acyl-carrier-protein] transferase, EC 2.3.1.180
   acyl carrier protein + Isovaleryl-CoA <=> 3-methylbutanoyl-ACP,isovaleryl-ACP + CoA  (cytosol)
   Genes: AMCSP16_RS05110

10. hexadecanoyl-ACP[acyl-carrier-protein] transferase, EC 2.3.1.180
   CoA + Palmitoyl-ACP (n-C16:0ACP) <=> acyl carrier protein + Palmitoyl-CoA (n-C16:0CoA)  (cytosol)
   Genes: AMCSP16_RS05110

11. stearyl-ACP[acyl-carrier-protein] transferase, EC 2.3.1.180
   CoA + Octadecanoyl-ACP (n-C18:0ACP) <=> acyl carrier protein + Stearoyl-CoA (n-C18:0CoA)  (cytosol)
   Genes: AMCSP16_RS05110

12. tetradecanoyl-ACP[acyl-carrier-protein] transferase, EC 2.3.1.180
   CoA + Myristoyl-ACP (n-C14:0ACP) <=> acyl carrier protein + Tetradecanoyl-CoA (n-C14:0CoA)  (cytosol)
   Genes: AMCSP16_RS05110

13. myristoyl-1-acylglycerol-3-phosphate O-acyltransferase, EC 2.3.1.51
   1-tetradecanoyl-sn-glycerol 3-phosphate + Tetradecanoyl-CoA (n-C14:0CoA) => CoA + 1,2-ditetradecanoyl-sn-glycerol 3-phosphate  (cytosol)
   Genes: AMCSP16_RS10340

14. CDP-diacylglycerol synthetase (n-C14:0), EC 2.7.7.41
   CTP + H+ + 1,2-ditetradecanoyl-sn-glycerol 3-phosphate => CDP-1,2-ditetradecanoylglycerol + Diphosphate  (cytosol)
   Genes: AMCSP16_RS04475

15. Phosphatidylglycerol synthase (n-C14:0), EC 2.7.8.5
   CDP-1,2-ditetradecanoylglycerol + Glycerol 3-phosphate => CMP + H+ + Phosphatidylglycerophosphate (ditetradecanoyl, n-C14:0)  (cytosol)
   Genes: AMCSP16_RS13340

16. phosphatidylglycerol phosphate phosphatase (n-C14:0), EC 3.1.3.27
   H2O + Phosphatidylglycerophosphate (ditetradecanoyl, n-C14:0) => Phosphatidylglycerol (ditetradecanoyl, n-C14:0) + phosphate  (cytosol)
   Genes: AMCSP16_RS11770

17. myristoyl-cardiolipin synthase, EC 2.7.8.-
   2 Phosphatidylglycerol (ditetradecanoyl, n-C14:0) <=> cardiolipin (tetratetradecanoyl, n-C14:0) + Glycerol  (cytosol)
   Genes: AMCSP16_RS04165

18. palmitoyl-cardiolipin synthase, EC 2.7.8.-
   2 Phosphatidylglycerol (dihexadecanoyl, n-C16:0) <=> cardiolipin (tetrahexadecanoyl, n-C16:0) + Glycerol  (cytosol)
   Genes: AMCSP16_RS04165

19. stearoyl-cardiolipin synthase, EC 2.7.8.-
   2 Phosphatidylglycerol (dioctadecanoyl, n-C18:0) <=> cardiolipin (tetraoctadecanoyl, n-C18:0) + Glycerol  (cytosol)
   Genes: AMCSP16_RS04165

20. anteisopentadecanoyl-cardiolipin synthase, EC 2.7.8.-
   2 Phosphatidylglycerol (12-methyl-tetradecanoyl, anteiso-C15) <=> cardiolipin (12-methyl-tetradecanoyl, anteiso-C15) + Glycerol  (cytosol)
   Genes: AMCSP16_RS04165

21. anteisoheptadecanoyl-cardiolipin synthase, EC 2.7.8.-
   2 Phosphatidylglycerol (14-methyl-hexadecanoyl, anteiso-C17) <=> cardiolipin (14-methyl-hexadecanoyl, anteiso-C17) + Glycerol  (cytosol)
   Genes: AMCSP16_RS04165

22. isotetradecanoyl-cardiolipin synthase, EC 2.7.8.-
   2 Phosphatidylglycerol (12-methyltridecanoyl, iso-C14) <=> cardiolipin (12-methyl-tridecanoyl, iso-C14) + Glycerol  (cytosol)
   Genes: AMCSP16_RS04165

23. isopentadecanoyl-cardiolipin synthase, EC 2.7.8.-
   2 Phosphatidylglycerol (13-methyltetradecanoyl, iso-C15) <=> cardiolipin (13-methyl-tetradecanoyl, iso-C15) + Glycerol  (cytosol)
   Genes: AMCSP16_RS04165

24. isohexadecanoyl-cardiolipin synthase, EC 2.7.8.-
   2 Phosphatidylglycerol (14-methylpentadecanoyl, iso-C16) <=> cardiolipin (14-methyl-pentadecanoyl, iso-C16) + Glycerol  (cytosol)
   Genes: AMCSP16_RS04165

25. isoheptadecanoyl-cardiolipin synthase, EC 2.7.8.-
   2 Phosphatidylglycerol (15-methyl-hexadecanoyl, iso-C17) <=> cardiolipin (15-methyl-hexadecanoyl, iso-C17) + Glycerol  (cytosol)
   Genes: AMCSP16_RS04165

26. Glycerol dehydrogenase, EC 1.1.1.6
   Glycerol + NAD+ => glycerone + H+ + NADH  (cytosol)
   Genes: AMCSP16_RS04440

27. Glycerol Kinase, EC 2.7.1.30
   ATP + Glycerol => ADP + Glycerol 3-phosphate + H+  (cytosol)
   Genes: AMCSP16_RS13155

28. glycerol-3-phosphate acyltransferase (C12:0), EC 2.3.1.15
   Dodecanoyl-ACP (n-C12:0ACP) + Glycerol 3-phosphate => 1-acyl-sn-glycerol 3-phosphate(2-) + acyl carrier protein  (cytosol)
   Genes: AMCSP16_RS03425 and AMCSP16_RS06905

29. 1-tetradecanoyl-sn-glycerol 3-phosphate O-acyltransferase (n-C12:0), EC 2.3.1.51
   1-acyl-sn-glycerol 3-phosphate(2-) + Dodecanoyl-ACP (n-C12:0ACP) => acyl carrier protein + 1,2-didodecanoyl-sn-glycerol 3-phosphate  (cytosol)
   Genes: AMCSP16_RS10340

30. CDP-diacylglycerol synthetase (n-C12:0), EC 2.7.7.41
   CTP + H+ + 1,2-didodecanoyl-sn-glycerol 3-phosphate => CDP-1,2-didodecanoylglycerol + Diphosphate  (cytosol)
   Genes: AMCSP16_RS04475

31. Phosphatidylglycerol synthase (n-C12:0), EC 2.7.8.5
   CDP-1,2-didodecanoylglycerol + Glycerol 3-phosphate => CMP + H+ + Phosphatidylglycerophosphate (didodecanoyl, n-C12:0)  (cytosol)
   Genes: AMCSP16_RS13340

32. phosphatidylglycerol phosphate phosphatase (n-C14:0), EC 3.1.3.27
   H2O + Phosphatidylglycerophosphate (didodecanoyl, n-C12:0) => Phosphatidylglycerol (didodecanoyl, n-C12:0) + phosphate  (cytosol)
   Genes: AMCSP16_RS11770

33. glycerol-3-phosphate acyltransferase (C14:0), EC 2.3.1.15
   Glycerol 3-phosphate + Myristoyl-ACP (n-C14:0ACP) => 1-tetradecanoyl-sn-glycerol 3-phosphate + acyl carrier protein  (cytosol)
   Genes: AMCSP16_RS03425 and AMCSP16_RS06905

34. 1-tetradecanoyl-sn-glycerol 3-phosphate O-acyltransferase (n-C14:0), EC 2.3.1.51
   1-tetradecanoyl-sn-glycerol 3-phosphate + Myristoyl-ACP (n-C14:0ACP) => acyl carrier protein + 1,2-ditetradecanoyl-sn-glycerol 3-phosphate  (cytosol)
   Genes: AMCSP16_RS10340

35. glycerol-3-phosphate acyltransferase (C14:1), EC 2.3.1.15
   Glycerol 3-phosphate + cis-tetradec-7-enoyl-[acyl-carrier protein] (n-C14:1) => 1-tetradec-7-enoyl-sn-glycerol 3-phosphate + acyl carrier protein  (cytosol)
   Genes: AMCSP16_RS06905 and AMCSP16_RS03425

36. 1-tetradec-7-enoyl-sn-glycerol 3-phosphate O-acyltransferase (n-C14:1), EC 2.3.1.51
   1-tetradec-7-enoyl-sn-glycerol 3-phosphate + cis-tetradec-7-enoyl-[acyl-carrier protein] (n-C14:1) => acyl carrier protein + 1,2-ditetradec-7-enoyl-sn-glycerol 3-phosphate  (cytosol)
   Genes: AMCSP16_RS10340

37. CDP-diacylglycerol synthetase (n-C14:1), EC 2.7.7.41
   CTP + H+ + 1,2-ditetradec-7-enoyl-sn-glycerol 3-phosphate => CDP-1,2-ditetradec-7-enoylglycerol + Diphosphate  (cytosol)
   Genes: AMCSP16_RS04475

38. Phosphatidylglycerol synthase (n-C14:1), EC 2.7.8.5
   CDP-1,2-ditetradec-7-enoylglycerol + Glycerol 3-phosphate => CMP + H+ + Phosphatidylglycerophosphate (ditetradec-7-enoyl, n-C14:1)  (cytosol)
   Genes: AMCSP16_RS13340

39. phosphatidylglycerol phosphate phosphatase (n-C14:1), EC 3.1.3.27
   H2O + Phosphatidylglycerophosphate (ditetradec-7-enoyl, n-C14:1) => Phosphatidylglycerol (ditetradec-7-enoyl, n-C14:1) + phosphate  (cytosol)
   Genes: AMCSP16_RS11770

40. glycerol-3-phosphate acyltransferase (C16:0), EC 2.3.1.15
   Glycerol 3-phosphate + Palmitoyl-ACP (n-C16:0ACP) => 1-hexadecanoyl-sn-glycerol 3-phosphate + acyl carrier protein  (cytosol)
   Genes: AMCSP16_RS06905 and AMCSP16_RS03425

41. palmitoyl-1-acylglycerol-3-phosphate O-acyltransferase, EC 2.3.1.51
   1-hexadecanoyl-sn-glycerol 3-phosphate + Palmitoyl-CoA (n-C16:0CoA) => CoA + 1,2-dihexadecanoyl-sn-glycerol 3-phosphate  (cytosol)
   Genes: AMCSP16_RS10340

42. CDP-diacylglycerol synthetase (n-C16:0), EC 2.7.7.41
   CTP + H+ + 1,2-dihexadecanoyl-sn-glycerol 3-phosphate => CDP-1,2-dihexadecanoylglycerol + Diphosphate  (cytosol)
   Genes: AMCSP16_RS04475

43. Phosphatidylglycerol synthase (n-C16:0), EC 2.7.8.5
   CDP-1,2-dihexadecanoylglycerol + Glycerol 3-phosphate => CMP + H+ + Phosphatidylglycerophosphate (dihexadecanoyl, n-C16:0)  (cytosol)
   Genes: AMCSP16_RS13340

44. phosphatidylglycerol phosphate phosphatase (n-C16:0), EC 3.1.3.27
   H2O + Phosphatidylglycerophosphate (dihexadecanoyl, n-C16:0) => Phosphatidylglycerol (dihexadecanoyl, n-C16:0) + phosphate  (cytosol)
   Genes: AMCSP16_RS11770

45. 1-hexadecanoyl-sn-glycerol 3-phosphate O-acyltransferase (n-C16:0), EC 2.3.1.51
   1-hexadecanoyl-sn-glycerol 3-phosphate + Palmitoyl-ACP (n-C16:0ACP) => acyl carrier protein + 1,2-dihexadecanoyl-sn-glycerol 3-phosphate  (cytosol)
   Genes: AMCSP16_RS10340

46. glycerol-3-phosphate acyltransferase (C16:1), EC 2.3.1.15
   Glycerol 3-phosphate + cis-hexadec-9-enoyl-[acyl-carrier protein] (n-C16:1) => 1-hexadec-9-enoyl-sn-glycerol 3-phosphate + acyl carrier protein  (cytosol)
   Genes: AMCSP16_RS06905 and AMCSP16_RS03425

47. 1-hexadec-7-enoyl-sn-glycerol 3-phosphate O-acyltransferase (n-C16:1), EC 2.3.1.51
   1-hexadec-9-enoyl-sn-glycerol 3-phosphate + cis-hexadec-9-enoyl-[acyl-carrier protein] (n-C16:1) => acyl carrier protein + 1,2-dihexadec-9-enoyl-sn-glycerol 3-phosphate  (cytosol)
   Genes: AMCSP16_RS10340

48. CDP-diacylglycerol synthetase (n-C16:1), EC 2.7.7.41
   CTP + H+ + 1,2-dihexadec-9-enoyl-sn-glycerol 3-phosphate => CDP-1,2-dihexadec-9-enoylglycerol + Diphosphate  (cytosol)
   Genes: AMCSP16_RS04475

49. Phosphatidylglycerol synthase (n-C16:1), EC 2.7.8.5
   CDP-1,2-dihexadec-9-enoylglycerol + Glycerol 3-phosphate => CMP + H+ + Phosphatidylglycerophosphate (dihexadec-9-enoyl, n-C16:1)  (cytosol)
   Genes: AMCSP16_RS13340

50. phosphatidylglycerol phosphate phosphatase (n-C16:1), EC 3.1.3.27
   H2O + Phosphatidylglycerophosphate (dihexadec-9-enoyl, n-C16:1) => Phosphatidylglycerol (dihexadec-9-enoyl, n-C16:1) + phosphate  (cytosol)
   Genes: AMCSP16_RS11770

51. glycerol-3-phosphate acyltransferase (C18:0), EC 2.3.1.15
   Glycerol 3-phosphate + Octadecanoyl-ACP (n-C18:0ACP) => 1-octadecanoyl-sn-glycerol 3-phosphate + acyl carrier protein  (cytosol)
   Genes: AMCSP16_RS06905 and AMCSP16_RS03425

52. stearoyl-1-acylglycerol-3-phosphate O-acyltransferase, EC 2.3.1.51
   1-octadecanoyl-sn-glycerol 3-phosphate + Stearoyl-CoA (n-C18:0CoA) => CoA + 1,2-dioctadecanoyl-sn-glycerol 3-phosphate  (cytosol)
   Genes: AMCSP16_RS10340

53. CDP-diacylglycerol synthetase (n-C18:0), EC 2.7.7.41
   CTP + H+ + 1,2-dioctadecanoyl-sn-glycerol 3-phosphate => CDP-1,2-dioctadecanoylglycerol + Diphosphate  (cytosol)
   Genes: AMCSP16_RS04475

54. Phosphatidylglycerol synthase (n-C18:0), EC 2.7.8.5
   CDP-1,2-dioctadecanoylglycerol + Glycerol 3-phosphate => CMP + H+ + Phosphatidylglycerophosphate (dioctadecanoyl, n-C18:0)  (cytosol)
   Genes: AMCSP16_RS13340

55. phosphatidylglycerol phosphate phosphatase (n-C18:0), EC 3.1.3.27
   H2O + Phosphatidylglycerophosphate (dioctadecanoyl, n-C18:0) => Phosphatidylglycerol (dioctadecanoyl, n-C18:0) + phosphate  (cytosol)
   Genes: AMCSP16_RS11770

56. Phosphatidylserine syntase (n-C18:0), EC 2.7.8.8
   CDP-1,2-dioctadecanoylglycerol + L-serine => CMP + H+ + phosphatidylserine (dioctadecanoyl, n-C18:0)  (cytosol)

57. Phosphatidylserine decarboxylase (n-C18:0), EC 4.1.1.65
   H+ + phosphatidylserine (dioctadecanoyl, n-C18:0) => CO2 + phosphatidylethanolamine (dioctadecanoyl, n-C18:0)  (cytosol)

58. Phosphatidate phosphatase (n-C18:0), EC 3.1.3.4
   H2O + 1,2-dioctadecanoyl-sn-glycerol 3-phosphate => 1,2-Diacyl-sn-glycerol (dioctadecanoyl, n-C18:0) + phosphate  (cytosol)

59. diacylglycerol kinase (n-C18:0), EC 2.7.1.107
   1,2-Diacyl-sn-glycerol (dioctadecanoyl, n-C18:0) + ATP => ADP + H+ + 1,2-dioctadecanoyl-sn-glycerol 3-phosphate  (cytosol)
   Genes: AMCSP16_RS07545

60. 1-octadecanoyl-sn-glycerol 3-phosphate O-acyltransferase (n-C18:0), EC 2.3.1.51
   1-octadecanoyl-sn-glycerol 3-phosphate + Octadecanoyl-ACP (n-C18:0ACP) => acyl carrier protein + 1,2-dioctadecanoyl-sn-glycerol 3-phosphate  (cytosol)
   Genes: AMCSP16_RS10340

61. glycerol-3-phosphate acyltransferase (C18:1), EC 2.3.1.15
   Glycerol 3-phosphate + cis-octadec-11-enoyl-[acyl-carrier protein] (n-C18:1) => 1-octadec-11-enoyl-sn-glycerol 3-phosphate + acyl carrier protein  (cytosol)
   Genes: AMCSP16_RS06905 and AMCSP16_RS03425

62. 1-octadec-7-enoyl-sn-glycerol 3-phosphate O-acyltransferase (n-C18:1), EC 2.3.1.51
   1-octadec-11-enoyl-sn-glycerol 3-phosphate + cis-octadec-11-enoyl-[acyl-carrier protein] (n-C18:1) => acyl carrier protein + 1,2-dioctadec-11-enoyl-sn-glycerol 3-phosphate  (cytosol)
   Genes: AMCSP16_RS10340

63. CDP-diacylglycerol synthetase (n-C18:1), EC 2.7.7.41
   CTP + H+ + 1,2-dioctadec-11-enoyl-sn-glycerol 3-phosphate => CDP-1,2-dioctadec-11-enoylglycerol + Diphosphate  (cytosol)
   Genes: AMCSP16_RS04475

64. Phosphatidylglycerol synthase (n-C18:1), EC 2.7.8.5
   CDP-1,2-dioctadec-11-enoylglycerol + Glycerol 3-phosphate => CMP + H+ + Phosphatidylglycerophosphate (dioctadec-11-enoyl, n-C18:1)  (cytosol)
   Genes: AMCSP16_RS13340

65. phosphatidylglycerol phosphate phosphatase (n-C18:1), EC 3.1.3.27
   H2O + Phosphatidylglycerophosphate (dioctadec-11-enoyl, n-C18:1) => Phosphatidylglycerol (dioctadec-11-enoyl, n-C18:1) + phosphate  (cytosol)
   Genes: AMCSP16_RS11770

66. anteisopentadecanoyl-glycerol-3-phosphate O-acyltransferase, EC 2.3.1.15
   fa4coa,Anteiso-C15:0 CoA Anteisopentadecanoyl-CoA + Glycerol 3-phosphate + H+ => 1-anteisopentadecanoyl-sn-glycerol 3-phosphate (12-methyl-tetradecanoyl, anteiso-C15) + CoA  (cytosol)
   Genes: AMCSP16_RS03425 and AMCSP16_RS06905

67. anteisopentadecanoyl-1-acylglycerol-3-phosphate O-acyltransferase, EC 2.3.1.51
   1-anteisopentadecanoyl-sn-glycerol 3-phosphate (12-methyl-tetradecanoyl, anteiso-C15) + fa4coa,Anteiso-C15:0 CoA Anteisopentadecanoyl-CoA => CoA + H+ + 1,2-dianteisopentadecanoyl-sn-glycerol 3-phosphate (12-methyl-tetradecanoyl, anteiso-C15)  (cytosol)
   Genes: AMCSP16_RS10340

68. anteisopentadecanoyl-phosphatidate cytidylyltransferase, EC 2.7.7.41
   CTP + H+ + 1,2-dianteisopentadecanoyl-sn-glycerol 3-phosphate (12-methyl-tetradecanoyl, anteiso-C15) => CDP-1,2-dianteisopentadecanoylglycerol (12-methyl-tetradecanoyl, anteiso-C15) + Diphosphate  (cytosol)
   Genes: AMCSP16_RS04475

69. anteisopentadecanoyl-CDPdiacylglycerolsn-glycerol-3-phosphate 3-phosphatidyltransferase, EC 2.7.8.5
   CDP-1,2-dianteisopentadecanoylglycerol (12-methyl-tetradecanoyl, anteiso-C15) + Glycerol 3-phosphate => CMP + H+ + Phosphatidylglycerophosphate (12-methyl-tetradecanoyl, anteiso-C15)  (cytosol)
   Genes: AMCSP16_RS13340

70. anteisopentadecanoyl-Phosphatidylglycerophosphate phosphohydrolase, EC 3.1.3.27
   H2O + Phosphatidylglycerophosphate (12-methyl-tetradecanoyl, anteiso-C15) => Phosphatidylglycerol (12-methyl-tetradecanoyl, anteiso-C15) + phosphate  (cytosol)
   Genes: AMCSP16_RS11770

71. anteisoheptadecanoyl-glycerol-3-phosphate O-acyltransferase, EC 2.3.1.15
   fa12coa,Anteiso-C17:0 CoA Anteisoheptadecanoyl-CoA + Glycerol 3-phosphate => 1-anteisoheptadecanoyl-sn-glycerol 3-phosphate (14-methyl-hexadecanoyl, anteiso-C17) + CoA  (cytosol)
   Genes: AMCSP16_RS03425 and AMCSP16_RS06905

72. anteisoheptadecanoyl-1-acylglycerol-3-phosphate O-acyltransferase, EC 2.3.1.51
   1-anteisoheptadecanoyl-sn-glycerol 3-phosphate (14-methyl-hexadecanoyl, anteiso-C17) + fa12coa,Anteiso-C17:0 CoA Anteisoheptadecanoyl-CoA => CoA + 1,2-dianteisoheptadecanoyl-sn-glycerol 3-phosphate (14-methyl-hexadecanoyl, anteiso-C17)  (cytosol)
   Genes: AMCSP16_RS10340

73. anteisoheptadecanoyl-phosphatidate cytidylyltransferase, EC 2.7.7.41
   CTP + H+ + 1,2-dianteisoheptadecanoyl-sn-glycerol 3-phosphate (14-methyl-hexadecanoyl, anteiso-C17) => CDP-1,2-dianteisoheptadecanoylglycerol (14-methyl-hexadecanoyl, anteiso-C17) + Diphosphate  (cytosol)
   Genes: AMCSP16_RS04475

74. anteisoheptadecanoyl-CDPdiacylglycerolsn-glycerol-3-phosphate 3-phosphatidyltransferase, EC 2.7.8.5
   CDP-1,2-dianteisoheptadecanoylglycerol (14-methyl-hexadecanoyl, anteiso-C17) + Glycerol 3-phosphate => CMP + H+ + Phosphatidylglycerophosphate (14-methyl-hexadecanoyl, anteiso-C17)  (cytosol)
   Genes: AMCSP16_RS13340

75. anteisoheptadecanoyl-Phosphatidylglycerophosphate phosphohydrolase, EC 3.1.3.27
   H2O + Phosphatidylglycerophosphate (14-methyl-hexadecanoyl, anteiso-C17) => Phosphatidylglycerol (14-methyl-hexadecanoyl, anteiso-C17) + phosphate  (cytosol)
   Genes: AMCSP16_RS11770

76. anteisoheptadecanoyl-CDPdiacylglycerol-serine O-phosphatidyltransferase, EC 2.7.8.8
   CDP-1,2-dianteisoheptadecanoylglycerol (14-methyl-hexadecanoyl, anteiso-C17) + L-serine => CMP + H+ + Phosphatidylserine (14-methyl-hexadecanoyl, anteiso-C17)  (cytosol)

77. anteisoheptadecanoyl-phosphatidylserine decarboxylase, EC 4.1.1.65
   H+ + Phosphatidylserine (14-methyl-hexadecanoyl, anteiso-C17) => CO2 + Phosphatidylethanolamine (14-methyl-hexadecanoyl, anteiso-C17)  (cytosol)

78. anteisoheptadecanoyl-phosphatidic acid phosphatase, EC 3.1.3.4
   H2O + 1,2-dianteisoheptadecanoyl-sn-glycerol 3-phosphate (14-methyl-hexadecanoyl, anteiso-C17) => 1,2-Dianteisoheptadecanoyl-sn-glycerol + phosphate  (cytosol)

79. anteisoheptadecanoyl-UDP-glucosyltransferase (monoglucosyl)
   1,2-Dianteisoheptadecanoyl-sn-glycerol + UDPglucose <=> H+ + Monoglucosyl-1,2 dianteisoheptadecanoylglycerol + UDP  (cytosol)

80. anteisoheptadecanoyl-UDP-glucosyltransferase (diglucosyl)
   Monoglucosyl-1,2 dianteisoheptadecanoylglycerol + UDPglucose <=> Diglucosyl-1,2 dianteisoheptadecanoylglycerol + H+ + UDP  (cytosol)

81. anteisoheptadecanoyl-Diacylglycerol kinase, EC 2.7.1.107
   1,2-Dianteisoheptadecanoyl-sn-glycerol + ATP => ADP + H+ + 1,2-dianteisoheptadecanoyl-sn-glycerol 3-phosphate (14-methyl-hexadecanoyl, anteiso-C17)  (cytosol)
   Genes: AMCSP16_RS07545

82. isotetradecanoyl-glycerol-3-phosphate O-acyltransferase, EC 2.3.1.15
   Glycerol 3-phosphate + H+ + fa1coa,Iso-C14:0 CoA Isotetradecanoyl-CoA => 1-isotetradecanoyl-sn-glycerol 3-phosphate (12-methyl-tridecanoyl, iso-C14) + CoA  (cytosol)
   Genes: AMCSP16_RS03425 and AMCSP16_RS06905

83. isotetradecanoyl-1-acylglycerol-3-phosphate O-acyltransferase, EC 2.3.1.51
   1-isotetradecanoyl-sn-glycerol 3-phosphate (12-methyl-tridecanoyl, iso-C14) + fa1coa,Iso-C14:0 CoA Isotetradecanoyl-CoA => CoA + H+ + 1,2-diisotetradecanoyl-sn-glycerol 3-phosphate (12-methyl-tridecanoyl, iso-C14)  (cytosol)
   Genes: AMCSP16_RS10340

84. isotetradecanoyl-phosphatidate cytidylyltransferase, EC 2.7.7.41
   CTP + H+ + 1,2-diisotetradecanoyl-sn-glycerol 3-phosphate (12-methyl-tridecanoyl, iso-C14) => CDP-1,2-diisotetradecanoylglycerol (12-methyl-tridecanoyl, iso-C14) + Diphosphate  (cytosol)
   Genes: AMCSP16_RS04475

85. isotetradecanoyl-CDPdiacylglycerolsn-glycerol-3-phosphate 3-phosphatidyltransferase, EC 2.7.8.5
   CDP-1,2-diisotetradecanoylglycerol (12-methyl-tridecanoyl, iso-C14) + Glycerol 3-phosphate => CMP + H+ + Phosphatidylglycerophosphate (12-methyltridecanoyl, iso-C14)  (cytosol)
   Genes: AMCSP16_RS13340

86. isotetradecanoyl-Phosphatidylglycerophosphate phosphohydrolase, EC 3.1.3.27
   H2O + Phosphatidylglycerophosphate (12-methyltridecanoyl, iso-C14) => Phosphatidylglycerol (12-methyltridecanoyl, iso-C14) + phosphate  (cytosol)
   Genes: AMCSP16_RS11770

87. isopentadecanoyl-glycerol-3-phosphate O-acyltransferase, EC 2.3.1.15
   Glycerol 3-phosphate + H+ + fa3coa,Iso-C15:0 CoA Isopentadecanoyl-CoA => 1-isopentadecanoyl-sn-glycerol 3-phosphate (13-methyl-tetradecanoyl, iso-C15) + CoA  (cytosol)
   Genes: AMCSP16_RS03425 and AMCSP16_RS06905

88. isopentadecanoyl-1-acylglycerol-3-phosphate O-acyltransferase, EC 2.3.1.51
   1-isopentadecanoyl-sn-glycerol 3-phosphate (13-methyl-tetradecanoyl, iso-C15) + fa3coa,Iso-C15:0 CoA Isopentadecanoyl-CoA => CoA + H+ + 1,2-diisopentadecanoyl-sn-glycerol 3-phosphate (13-methyl-tetradecanoyl, iso-C15)  (cytosol)
   Genes: AMCSP16_RS10340

89. isopentadecanoyl-phosphatidate cytidylyltransferase, EC 2.7.7.41
   CTP + H+ + 1,2-diisopentadecanoyl-sn-glycerol 3-phosphate (13-methyl-tetradecanoyl, iso-C15) => CDP-1,2-diisopentadecanoylglycerol (13-methyl-tetradecanoyl, iso-C15) + Diphosphate  (cytosol)
   Genes: AMCSP16_RS04475

90. isopentadecanoyl-CDPdiacylglycerolsn-glycerol-3-phosphate 3-phosphatidyltransferase, EC 2.7.8.5
   CDP-1,2-diisopentadecanoylglycerol (13-methyl-tetradecanoyl, iso-C15) + Glycerol 3-phosphate => CMP + H+ + Phosphatidylglycerophosphate (13-methyltetradecanoyl, iso-C15)  (cytosol)
   Genes: AMCSP16_RS13340

91. isopentadecanoyl-Phosphatidylglycerophosphate phosphohydrolase, EC 3.1.3.27
   H2O + Phosphatidylglycerophosphate (13-methyltetradecanoyl, iso-C15) => Phosphatidylglycerol (13-methyltetradecanoyl, iso-C15) + phosphate  (cytosol)
   Genes: AMCSP16_RS11770

92. isohexadecanoyl-glycerol-3-phosphate O-acyltransferase, EC 2.3.1.15
   Glycerol 3-phosphate + H+ + fa6coa,Iso-C16:0 CoA Isohexadecanoyl-CoA => 1-isohexadecanoyl-sn-glycerol 3-phosphate (14-methyl-pentadecanoyl, iso-C16) + CoA  (cytosol)
   Genes: AMCSP16_RS03425 and AMCSP16_RS06905

93. isohexadecanoyl-1-acylglycerol-3-phosphate O-acyltransferase, EC 2.3.1.51
   1-isohexadecanoyl-sn-glycerol 3-phosphate (14-methyl-pentadecanoyl, iso-C16) + fa6coa,Iso-C16:0 CoA Isohexadecanoyl-CoA => CoA + H+ + 1,2-diisohexadecanoyl-sn-glycerol 3-phosphate (14-methyl-pentadecanoyl, iso-C16)  (cytosol)
   Genes: AMCSP16_RS10340

94. isohexadecanoyl-phosphatidate cytidylyltransferase, EC 2.7.7.41
   CTP + H+ + 1,2-diisohexadecanoyl-sn-glycerol 3-phosphate (14-methyl-pentadecanoyl, iso-C16) => CDP-1,2-diisohexadecanoylglycerol (14-methyl-pentadecanoyl, iso-C16) + Diphosphate  (cytosol)
   Genes: AMCSP16_RS04475

95. isohexadecanoyl-CDPdiacylglycerolsn-glycerol-3-phosphate 3-phosphatidyltransferase, EC 2.7.8.5
   CDP-1,2-diisohexadecanoylglycerol (14-methyl-pentadecanoyl, iso-C16) + Glycerol 3-phosphate => CMP + H+ + Phosphatidylglycerophosphate (14-methylpentadecanoyl, iso-C16)  (cytosol)
   Genes: AMCSP16_RS13340

96. isohexadecanoyl-Phosphatidylglycerophosphate phosphohydrolase, EC 3.1.3.27
   H2O + Phosphatidylglycerophosphate (14-methylpentadecanoyl, iso-C16) => Phosphatidylglycerol (14-methylpentadecanoyl, iso-C16) + phosphate  (cytosol)
   Genes: AMCSP16_RS11770

97. isoheptadecanoyl-glycerol-3-phosphate O-acyltransferase, EC 2.3.1.15
   Glycerol 3-phosphate + fa11coa, Iso-C17:0 CoA Isoheptadecanoyl-CoA => 1-isoheptadecanoyl-sn-glycerol 3-phosphate (15-methyl-hexadecanoyl, iso-C17) + CoA  (cytosol)
   Genes: AMCSP16_RS06905 and AMCSP16_RS03425

98. isoheptadecanoyl-1-acylglycerol-3-phosphate O-acyltransferase, EC 2.3.1.51
   1-isoheptadecanoyl-sn-glycerol 3-phosphate (15-methyl-hexadecanoyl, iso-C17) + fa11coa, Iso-C17:0 CoA Isoheptadecanoyl-CoA => CoA + 1,2-diisoheptadecanoyl-sn-glycerol 3-phosphate (15-methyl-hexadecanoyl, iso-C17)  (cytosol)
   Genes: AMCSP16_RS10340

99. isoheptadecanoyl-phosphatidate cytidylyltransferase, EC 2.7.7.41
   CTP + H+ + 1,2-diisoheptadecanoyl-sn-glycerol 3-phosphate (15-methyl-hexadecanoyl, iso-C17) => CDP-1,2-diisoheptadecanoylglycerol (15-methyl-hexadecanoyl, iso-C17) + Diphosphate  (cytosol)
   Genes: AMCSP16_RS04475

100. isoheptadecanoyl-CDPdiacylglycerolsn-glycerol-3-phosphate 3-phosphatidyltransferase, EC 2.7.8.5
   CDP-1,2-diisoheptadecanoylglycerol (15-methyl-hexadecanoyl, iso-C17) + Glycerol 3-phosphate => CMP + H+ + Phosphatidylglycerophosphate (15-methyl-hexadecanoyl, iso-C17)  (cytosol)
   Genes: AMCSP16_RS13340

101. isoheptadecanoyl-Phosphatidylglycerophosphate phosphohydrolase, EC 3.1.3.27
   H2O + Phosphatidylglycerophosphate (15-methyl-hexadecanoyl, iso-C17) => Phosphatidylglycerol (15-methyl-hexadecanoyl, iso-C17) + phosphate  (cytosol)
   Genes: AMCSP16_RS11770

102. isoheptadecanoyl-CDPdiacylglycerol-serine O-phosphatidyltransferase, EC 2.7.8.8
   CDP-1,2-diisoheptadecanoylglycerol (15-methyl-hexadecanoyl, iso-C17) + L-serine => CMP + H+ + Phosphatidylserine (15-methyl-hexadecanoyl, iso-C17)  (cytosol)

103. isoheptadecanoyl-phosphatidylserine decarboxylase, EC 4.1.1.65
   H+ + Phosphatidylserine (15-methyl-hexadecanoyl, iso-C17) => CO2 + Phosphatidylethanolamine (15-methyl-hexadecanoyl, iso-C17)  (cytosol)

104. isoheptadecanoyl-phosphatidic acid phosphatase, EC 3.1.3.4
   H2O + 1,2-diisoheptadecanoyl-sn-glycerol 3-phosphate (15-methyl-hexadecanoyl, iso-C17) => 1,2-Diisoheptadecanoyl-sn-glycerol + phosphate  (cytosol)

105. isoheptadecanoyl-Diacylglycerol kinase, EC 2.7.1.107
   1,2-Diisoheptadecanoyl-sn-glycerol + ATP => ADP + H+ + 1,2-diisoheptadecanoyl-sn-glycerol 3-phosphate (15-methyl-hexadecanoyl, iso-C17)  (cytosol)
   Genes: AMCSP16_RS07545

106. glycerol-3-phosphate cytidylyltransferase, EC 2.7.7.39
   CTP + Glycerol 3-phosphate + H+ => CDPglycerol + Diphosphate  (cytosol)

107. Glycerol-3-Phosphate Dehydrogenase (NAD), EC 1.1.1.94
   Glycerol 3-phosphate + NAD+ <=> Dihydroxyacetone phosphate + H+ + NADH  (cytosol)
   Genes: AMCSP16_RS12690

108. glycerol-3-phosphate dehydrogenase (NADP), EC 1.1.1.94
   Glycerol 3-phosphate + NADP+ => Dihydroxyacetone phosphate + H+ + NADPH  (cytosol)
   Genes: AMCSP16_RS12690

109. glycerol 3 phosphate oxidase, EC 1.1.3.21
   Glycerol 3-phosphate + O2 => Dihydroxyacetone phosphate + Hydrogen peroxide  (cytosol)
   Genes: AMCSP16_RS13150

110. apolipoprotein N acyl transferase, EC 2.3.1.-
   Acetyl-CoA + H2O + 2,3,4,5-Tetrahydrodipicolinate <=> N Acetyl L 2 amino 6 oxopimelate + CoA  (cytosol)
   Genes: 914144.3.24.peg

111. diacylglycerol kinase (n-C12:0), EC 2.7.1.107
   1,2-Diacyl-sn-glycerol (didodecanoyl, n-C12:0) + ATP => ADP + H+ + 1,2-didodecanoyl-sn-glycerol 3-phosphate  (cytosol)
   Genes: AMCSP16_RS07545

112. diacylglycerol kinase (n-C14:0), EC 2.7.1.107
   1,2-Diacyl-sn-glycerol (ditetradecanoyl, n-C14:0) + ATP => ADP + H+ + 1,2-ditetradecanoyl-sn-glycerol 3-phosphate  (cytosol)
   Genes: AMCSP16_RS07545

113. diacylglycerol kinase (n-C14:1), EC 2.7.1.107
   1,2-Diacyl-sn-glycerol (ditetradec-7-enoyl, n-C14:1) + ATP => ADP + H+ + 1,2-ditetradec-7-enoyl-sn-glycerol 3-phosphate  (cytosol)
   Genes: AMCSP16_RS07545

114. diacylglycerol kinase (n-C16:0), EC 2.7.1.107
   1,2-Diacyl-sn-glycerol (dihexadecanoyl, n-C16:0) + ATP => ADP + H+ + 1,2-dihexadecanoyl-sn-glycerol 3-phosphate  (cytosol)
   Genes: AMCSP16_RS07545

115. diacylglycerol kinase (n-C16:1), EC 2.7.1.107
   1,2-Diacyl-sn-glycerol (dihexadec-9-enoyl, n-C16:1) + ATP => ADP + H+ + 1,2-dihexadec-9-enoyl-sn-glycerol 3-phosphate  (cytosol)
   Genes: AMCSP16_RS07545

116. diacylglycerol kinase (n-C18:1), EC 2.7.1.107
   1,2-Diacyl-sn-glycerol (dioctadec-11-enoyl, n-C18:1) + ATP => ADP + H+ + 1,2-dioctadec-11-enoyl-sn-glycerol 3-phosphate  (cytosol)
   Genes: AMCSP16_RS07545

117. Glycerophosphodiester Phosphodiesterase (Glycerophosphocholine), EC 3.1.4.2, 3.1.4.46
   sn-Glycero-3-phosphocholine + H2O => Choline + Glycerol 3-phosphate + H+  (cytosol)
   Genes: AMCSP16_RS07660

118. Glycerophosphodiester phosphodiesterase (Glycerophosphoethanolamine), EC 3.1.4.46
   sn-Glycero-3-phosphoethanolamine + H2O => Ethanolamine + Glycerol 3-phosphate + H+  (cytosol)
   Genes: AMCSP16_RS07660

119. Glycerophosphodiester phosphodiesterase (Glycerophosphoglycerol), EC 3.1.4.46
   Glycerophosphoglycerol + H2O => Glycerol 3-phosphate + Glycerol + H+  (cytosol)
   Genes: AMCSP16_RS07660

120. anteisopentadecanoyl-Diacylglycerol kinase, EC 2.7.1.107
   1,2-Dianteisopentadecanoyl-sn-glycerol + ATP => ADP + H+ + 1,2-dianteisopentadecanoyl-sn-glycerol 3-phosphate (12-methyl-tetradecanoyl, anteiso-C15)  (cytosol)
   Genes: AMCSP16_RS07545

121. isohexadecanoyl-Diacylglycerol kinase, EC 2.7.1.107
   1,2-Diisohexadecanoyl-sn-glycerol + ATP => ADP + H+ + 1,2-diisohexadecanoyl-sn-glycerol 3-phosphate (14-methyl-pentadecanoyl, iso-C16)  (cytosol)
   Genes: AMCSP16_RS07545

122. isopentadecanoyl-Diacylglycerol kinase, EC 2.7.1.107
   1,2-Diisopentadecanoyl-sn-glycerol + ATP => ADP + H+ + 1,2-diisopentadecanoyl-sn-glycerol 3-phosphate (13-methyl-tetradecanoyl, iso-C15)  (cytosol)
   Genes: AMCSP16_RS07545

123. isotetradecanoyl-Diacylglycerol kinase, EC 2.7.1.107
   1,2-Diisotetradecanoyl-sn-glycerol + ATP => ADP + H+ + 1,2-diisotetradecanoyl-sn-glycerol 3-phosphate (12-methyl-tridecanoyl, iso-C14)  (cytosol)
   Genes: AMCSP16_RS07545

Subsystem: Glycerophospholipid metabolism